Pelethenecus_faecipullorum_corn_gapFilled_adapted (ParkinsonLab/Chicken_microbiome): UMP biosynthesis I
Organism: an organism or community that the file does not name
9 reactions and 8 genes.

- H2O + L-Glutamine → NH3 + L-Glutamate in the cytosol. L-Glutamine amidohydrolase (EC 6.3.5.5, 2.7.2.9), encoded by (k141_95_53638_56784 and k141_95_52581_53606) or k141_100_34512_36308.
- H2O + 2 ATP + L-Glutamine + H2CO3 → 2 ADP + Phosphate + 2 H+ + Carbamoylphosphate + L-Glutamate in the cytosol. hydrogen-carbonate:L-glutamine amido-ligase (ADP-forming, carbamate-phosphorylating) (EC 6.3.5.5, 2.7.2.9), encoded by k141_95_53638_56784 and k141_95_52581_53606.
- Carbamoylphosphate + L-Aspartate ⇌ Phosphate + H+ + N-Carbamoyl-L-aspartate in the cytosol. Carbamoyl-phosphate:L-aspartate carbamoyltransferase (EC 2.1.3.2), encoded by k141_95_50543_51361.
- H2O + S-Dihydroorotate ⇌ H+ + N-Carbamoyl-L-aspartate in the cytosol. (S)-Dihydroorotate amidohydrolase (EC 3.5.2.3), encoded by k141_95_51508_52560.
- 2 ATP + NH3 + H2CO3 → 2 ADP + Phosphate + 2 H+ + Carbamoylphosphate in the cytosol. rxn07456 (EC 6.3.5.5, 2.7.2.9), encoded by k141_95_53638_56784 and k141_95_52581_53606.
- S-Dihydroorotate + Ubiquinone-8 → Orotate + Ubiquinol-8 in the cytosol. (S)-dihydroorotate:quinone oxidoreductase (EC 1.3.98.1, 1.3.3.1), encoded by k141_95_57549_58442.
- PRPP + Orotate → H+ + PPi + Orotidylic acid in the cytosol. Orotidine-5'-phosphate:diphosphate phospho-alpha-D-ribosyl-transferase (EC 2.4.2.10), encoded by k141_95_59151_59777.
- H+ + Orotidylic acid → CO2 + UMP in the cytosol. orotidine-5'-phosphate carboxy-lyase (UMP-forming) (EC 4.1.1.23), encoded by k141_95_58445_59134.
- PRPP + 5-FU → PPi + 5-Fluorouridine monophosphate in the cytosol. 5-fluorouridine monophosphate:diphosphate phospho-alpha-D-ribosyl-transferase (EC 2.4.2.10), encoded by k141_95_59151_59777.